One subsystem of 556261.0 (lanl/friendlyNets), a genome-scale metabolic model of Clostridium sp. D5: 5 reactions and 3 genes.
The model file names no subsystems; reactions are grouped by the subsystem or pathway that their identifiers have in BiGG, VMH, KEGG or MetaCyc, so a group may be only a fragment of its pathway.

- Nitrite + 3 NADH + 5 H+ → 2 H2O + 3 NAD + NH3 in the cytosol. ammonium-hydroxide:NADP+ oxidoreductase (EC 1.6.6.-, 1.7.1.15, 1.7.1.4), encoded by EGB94467.1.
- H+ + H2CO3 ⇌ H2O + CO2 in the cytosol. carbonate hydro-lyase (carbon-dioxide-forming) (EC 4.2.1.1), encoded by EGB93075.1.
- H2O + NAD + NH3 ⇌ Hydroxylamine + NADH + 2 H+ in the cytosol. ammonia:NAD+ oxidoreductase (EC 1.7.1.10, 1.7.99.1), encoded by EGB91822.1.
- 3 NADPH + 5 H+ + Nitrite → 2 H2O + 3 NADP + NH3 in the cytosol. Nitrite reductase (NAD(P)H) (EC 1.7.1.4), encoded by EGB94467.1.
- Carbamate + 2 H+ → CO2 + NH3 in the cytosol. carbamate hydro-lyase (EC 3.5.1.110, 4.2.1.104), no gene assigned.

Subsystem: Nitrogen metabolism